Folate biosynthesis in Ligilactobacillus salivarius
Subsystem of Lactobacillus salivarius strain An63 (Tjmoutinho/Lactobacillus), a genome-scale metabolic model of Ligilactobacillus salivarius. It holds 7 reactions and 3 genes.
The model file names no subsystems; reactions are grouped by the subsystem or pathway that their identifiers have in BiGG, VMH, KEGG or MetaCyc, so a group may be only a fragment of its pathway.

1. GTP 8,9-hydrolase, EC 3.5.4.16
   H2O + GTP => Formamidopyrimidine nucleoside triphosphate  (cytosol)
   Genes: 1624__SBML_DOTLSBML_DOT__peg_._1436

2. formamidopyrimidine nucleoside triphosphate amidohydrolase, EC 3.5.4.16
   H2O + Formamidopyrimidine nucleoside triphosphate <=> Formate + H+ + 2,5-Diaminopyrimidine nucleoside triphosphate  (cytosol)
   Genes: 1624__SBML_DOTLSBML_DOT__peg_._1436

3. 2,5-Diaminopyrimidine nucleoside triphosphate mutase, EC 3.5.4.16
   2,5-Diaminopyrimidine nucleoside triphosphate <=> 2,5-Diamino-6-(5'-triphosphoryl-3',4'-trihydroxy-2'-oxopentyl)- amino-4-oxopyrimidine  (cytosol)
   Genes: 1624__SBML_DOTLSBML_DOT__peg_._1436

4. 2-Amino-4-hydroxy-6-(erythro-1,2,3-trihydroxypropyl) dihydropteridine triphosphate hydrolase, EC 3.5.4.16
   2,5-Diamino-6-(5'-triphosphoryl-3',4'-trihydroxy-2'-oxopentyl)- amino-4-oxopyrimidine => H2O + 7,8-Dihydroneopterin 3'-triphosphate  (cytosol)
   Genes: 1624__SBML_DOTLSBML_DOT__peg_._1436

5. 2-Amino-4-hydroxy-6-(erythro-1,2,3-trihydroxypropyl) dihydropteridine triphosphate phosphohydrolase (alkaline optimum), EC 3.1.3.1
   3 H2O + 7,8-Dihydroneopterin 3'-triphosphate => 3 Phosphate + 3 H+ + Dihydroneopterin  (cytosol)
   Genes: 1624__SBML_DOTLSBML_DOT__peg_._1038

6. 7,8-dihydropteroate:L-glutamate ligase (ADP-forming), EC 6.3.2.12, 6.3.2.17
   ATP + L-Glutamate + Dihydropteroate => ADP + Phosphate + H+ + Dihydrofolate  (cytosol)
   Genes: 1624__SBML_DOTLSBML_DOT__peg_._1567 and 1624__SBML_DOTLSBML_DOT__peg_._1567

7. Tetrahydrofolate:L-glutamate gamma-ligase (ADP-forming), EC 6.3.2.17
   ATP + L-Glutamate + Tetrahydrofolate => ADP + Phosphate + H+ + THF-L-glutamate  (cytosol)
   Genes: 1624__SBML_DOTLSBML_DOT__peg_._1567 and 1624__SBML_DOTLSBML_DOT__peg_._1567

Genes: 1624__SBML_DOTLSBML_DOT__peg_._1436, 1624__SBML_DOTLSBML_DOT__peg_._1038, 1624__SBML_DOTLSBML_DOT__peg_._1567